Alanine, aspartate and glutamate metabolism - Glutamicibacter sp. M10
KEGG pathway glm00250
Organism: Glutamicibacter sp. M10 (Prokaryotes > Bacteria > Actinomycetota > Glutamicibacter)
Derived from the reference map by orthology, which does not show that the pathway is active here.
Only part of this genome's gene assignments is listed here.
Class: Metabolism > Amino acid metabolism

Reactions
4-Aminobutanoate <=> Succinate semialdehyde. 4-Aminobutanoate + 2-Oxoglutarate <=> Succinate semialdehyde + L-Glutamate (R01648, EC 2.6.1.19). Catalysed by 4-aminobutyrate aminotransferase / (S)-3-amino-2-methylpropionate transaminase / 5-aminovalerate transaminase: gabT (N6V40_07595).
L-Glutamate <=> Ammonia + 2-Oxoglutarate. L-Glutamate + NADP+ + H2O <=> 2-Oxoglutarate + Ammonia + NADPH + H+ (R00248, EC 1.4.1.13, 1.4.1.4). Catalysed by glutamate dehydrogenase (NADP+): gdhA (N6V40_07290); glutamate synthase (NADPH) large chain: gltB (N6V40_09970).
L-Glutamine + 2-Oxoglutarate => L-Glutamate. 2 L-Glutamate + NADP+ <=> L-Glutamine + 2-Oxoglutarate + NADPH + H+ (R00114, EC 1.4.1.13). Catalysed by glutamate synthase (NADPH) large chain: gltB.
L-Glutamate => L-Glutamine. ATP + L-Glutamate + Ammonia <=> ADP + Orthophosphate + L-Glutamine (R00253, EC 6.3.1.2). Catalysed by glutamine synthetase: glnA (N6V40_09400), glnA (N6V40_09485).
L-Glutamine => Ammonia + L-Glutamate. L-Glutamine + H2O <=> L-Glutamate + Ammonia (R00256, EC 3.5.1.2, 6.3.5.5). Catalysed by glutaminase: glsA (N6V40_04885); carbamoyl-phosphate synthase large subunit: carB (N6V40_11520); carbamoyl-phosphate synthase small subunit: carA (N6V40_11515); phosphoribosylformylglycinamidine synthase subunit PurQ / glutaminase: purQ (N6V40_01055).
L-Glutamine => Carbamoyl phosphate. 2 ATP + L-Glutamine + HCO3- + H2O <=> 2 ADP + Orthophosphate + L-Glutamate + Carbamoyl phosphate (R00575, EC 6.3.5.5). Catalysed by carbamoyl-phosphate synthase large subunit: carB; carbamoyl-phosphate synthase small subunit: carA.
L-Glutamine => D-Glucosamine 6-phosphate. L-Glutamine + D-Fructose 6-phosphate <=> L-Glutamate + D-Glucosamine 6-phosphate (R00768, EC 2.6.1.16). Catalysed by glutamine---fructose-6-phosphate transaminase (isomerizing): glmS (N6V40_08115).
L-Glutamine => 5-Phosphoribosylamine. 5-Phosphoribosylamine + Diphosphate + L-Glutamate <=> L-Glutamine + 5-Phospho-alpha-D-ribose 1-diphosphate + H2O (R01072, EC 2.4.2.14). Catalysed by amidophosphoribosyltransferase: purF (N6V40_07055).
N6-(1,2-Dicarboxyethyl)-AMP => Fumarate. N6-(1,2-Dicarboxyethyl)-AMP <=> Fumarate + AMP (R01083, EC 4.3.2.2). Catalysed by adenylosuccinate lyase: purB (N6V40_05140).
L-Aspartate => N-(L-Arginino)succinate. ATP + L-Citrulline + L-Aspartate <=> AMP + Diphosphate + N-(L-Arginino)succinate (R01954, EC 6.3.4.5). Catalysed by argininosuccinate synthase: argG (N6V40_09710).
N-(L-Arginino)succinate => Fumarate. N-(L-Arginino)succinate <=> Fumarate + L-Arginine (R01086, EC 4.3.2.1). Catalysed by argininosuccinate lyase: argH (N6V40_14340).
